One subsystem of Path2Models BMID000000141589, a genome-scale metabolic model of Bartonella clarridgeiae (strain CIP 104772 / 73): 16 reactions and 10 genes.
The model assigns no subsystems; reactions are grouped by the KEGG pathway of their KEGG reaction, so a group may be only a fragment of its pathway. Arrows are two-way because the pipeline did not curate directions.

1. S-adenosyl-L-methionine:3-(all-trans-octaprenyl)benzene-1,2-diol 2-O-methyltransferase, EC 2.1.1.222, 2.1.1.64
   H(+) + 2-methoxy-6-(all-trans-octaprenyl)phenol + S-adenosyl-L-homocysteine <-> S-adenosyl-L-methionine + 3-(all-trans-octaprenyl)benzene-1,2-diol  (intracellular)
   Genes: BARCL_1052
   KEGG R04988

2. R04987, EC 1.14.13.-
   3-(all-trans-octaprenyl)benzene-1,2-diol + H2O + NADP(+) <-> H(+) + 2-octaprenylphenol + dioxygen + NADPH  (intracellular)
   Genes: BARCL_0044
   KEGG R04987

3. 2-polyprenylphenol,NADPH:oxygen oxidoreductase (6-hydroxylating)
   H2O + NADP(+) + 2-Polyprenyl-6-hydroxyphenol <-> H(+) + dioxygen + 2-Polyprenylphenol + NADPH  (intracellular)
   Genes: BARCL_0044
   KEGG R08768

4. R08773, EC 1.14.13.-
   H2O + 2-Polyprenyl-6-methoxy-1,4-benzoquinone <-> dioxygen + 2-Polyprenyl-6-methoxyphenol  (intracellular)
   Genes: BARCL_0766 or BARCL_1296
   KEGG R08773

5. S-adenosyl-L-methionine:3-polyprenylcatechol 1-O-methyltransferase, EC 2.1.1.222
   H(+) + S-adenosyl-L-homocysteine + 2-Polyprenyl-6-methoxyphenol <-> S-adenosyl-L-methionine + 2-Polyprenyl-6-hydroxyphenol  (intracellular)
   Genes: BARCL_1052
   KEGG R08769

6. R08781, EC 2.1.1.114, 2.1.1.64
   S-adenosyl-L-homocysteine + Ubiquinone <-> S-adenosyl-L-methionine + 2-Polyprenyl-3-methyl-5-hydroxy-6-methoxy-1,4-benzoquinone  (intracellular)
   Genes: BARCL_1052
   KEGG R08781

7. R05614, EC 2.1.1.64
   H(+) + S-adenosyl-L-homocysteine + Ubiquinone-8 <-> S-adenosyl-L-methionine + 5-hydroxy-6-methoxy-3-methyl-2-octaprenyl-1,4-benzoquinone  (intracellular)
   Genes: BARCL_1052
   KEGG R05614

8. R06859, EC 2.1.1.163
   H(+) + Phylloquinone + S-adenosyl-L-homocysteine <-> S-adenosyl-L-methionine + demethylphylloquinone  (intracellular)
   Genes: BARCL_0045
   KEGG R06859

9. S-adenosyl-L-methione:demethylmenaquinone methyltransferase, EC 2.1.1.163
   H(+) + S-adenosyl-L-homocysteine + Menaquinone <-> S-adenosyl-L-methionine + 2-Demethylmenaquinone  (intracellular)
   Genes: BARCL_0045
   KEGG R04993

10. R08774, EC 2.1.1.201
   S-adenosyl-L-homocysteine + 2-Polyprenyl-3-methyl-6-methoxy-1,4-benzoquinone <-> S-adenosyl-L-methionine + 2-Polyprenyl-6-methoxy-1,4-benzoquinone  (intracellular)
   Genes: BARCL_0045
   KEGG R08774

11. methyltransferase, EC 2.1.1.163, 2.1.1.201
   H(+) + S-adenosyl-L-homocysteine + 2-Octaprenyl-3-methyl-6-methoxy-1,4-benzoquinone <-> S-adenosyl-L-methionine + 6-methoxy-2-octaprenyl-1,4-benzoquinone  (intracellular)
   Genes: BARCL_0045
   KEGG R04990

12. R04989, EC 1.14.13.-
   2-methoxy-6-(all-trans-octaprenyl)phenol + dioxygen + NADPH <-> 6-methoxy-2-octaprenyl-1,4-benzoquinone + H2O + NADP(+)  (intracellular)
   Genes: BARCL_0766 or BARCL_1296
   KEGG R04989

13. L-tyrosine:2-oxoglutarate aminotransferase, EC 2.6.1.1, 2.6.1.5, 2.6.1.57, 2.6.1.9
   2-oxoglutarate + L-tyrosine zwitterion <-> 3-(4-hydroxyphenyl)pyruvate + L-glutamate  (intracellular)
   Genes: BARCL_0344
   KEGG R00734

14. chorismate pyruvate-lyase (4-hydroxybenzoate-forming), EC 4.1.3.40
   4-hydroxybenzoate + pyruvate <-> chorismate(2-)  (intracellular)
   Genes: BARCL_0349 or MetaCyc_GC2L_360_MONOMER
   KEGG R01302

15. Polyisopentenylpyrolinate:4-hydroxybenzoate nonaprenyltransferase, EC 2.5.1.-, 2.5.1.39
   H(+) + diphosphate(3-) + 4-Hydroxy-3-polyprenylbenzoate <-> 4-hydroxybenzoate + all-trans-Polyprenyl diphosphate  (intracellular)
   Genes: BARCL_0423
   KEGG R05000

16. all-trans-octaprenyl-diphosphate:4-hydroxybenzoate 3-octaprenyltransferase, EC 2.5.1.-, 2.5.1.39
   4-hydroxybenzoate + all-trans-Octaprenyl diphosphate <-> diphosphate(3-) + 4-hydroxy-3-octaprenylbenzoate  (intracellular)
   Genes: BARCL_0423 or MetaCyc_GC2L_439_MONOMER
   KEGG R05615

Genes: BARCL_1052, BARCL_0044, BARCL_0349, MetaCyc_GC2L_360_MONOMER, BARCL_0423, MetaCyc_GC2L_439_MONOMER, BARCL_0045, BARCL_0766, BARCL_1296, BARCL_0344

Subsystem: Ubiquinone and other terpenoid-quinone biosynthesis